AGORA2 Succiniclasticum ruminis DSM 9236: genome-scale metabolic model of Succiniclasticum ruminis DSM 9236 (version 2.01)
AGORA2 reconstructs the metabolism of human-associated microbes: drafts from KBase/ModelSEED refined with the DEMETER pipeline (Heinken et al. 2023, PMID 36658342).

The model has 1017 reactions, 988 metabolites and 457 genes. Metabolites by compartment: cytosol 796, extracellular space 96, periplasm 96.

Subsystems (reactions, genes):
- Transport, periplasmatic: 200, 0
- Fatty acid synthesis: 111, 8
- Exchange/demand reaction: 104, 108
- Glycerophospholipid metabolism: 94, 10
- Nucleotide interconversion: 47, 21
- Lipopolysaccharide biosynthesis: 30, 14
- Cell wall biosynthesis: 28, 16
- Vitamin B12 metabolism: 27, 16
- Valine, leucine, and isoleucine metabolism: 22, 14
- Glycolysis/gluconeogenesis: 18, 17
- Peptide metabolism: 18, 4
- Folate metabolism: 18, 10
- Pyrimidine catabolism: 14, 8
- Aminosugar metabolism: 13, 16
- Pyrimidine synthesis: 13, 16
- Pentose phosphate pathway: 13, 10
- Arginine and proline metabolism: 12, 13
- Purine synthesis: 11, 11
- Methionine and cysteine metabolism: 11, 10
- Vitamin B2 metabolism: 11, 8
- Glycine, serine, alanine, and threonine metabolism: 11, 12
- NAD metabolism: 11, 10
- Histidine metabolism: 10, 10
- Phenylalanine metabolism: 10, 12
- Purine catabolism: 9, 6
- Pyruvate metabolism: 9, 7
- CoA synthesis: 9, 9
- Fatty acid oxidation: 8, 4
- Terpenoid backbone biosynthesis: 8, 6
- Tryptophan metabolism: 7, 6
- Glutamate metabolism: 7, 9
- Lysine metabolism: 6, 5
- Thiamine metabolism: 6, 4
- Alanine and aspartate metabolism: 6, 7
- Glyoxylate and dicarboxylate metabolism: 6, 5
- Vitamin B6 metabolism: 5, 5
- Propanoate metabolism: 5, 5
- Starch and sucrose metabolism: 5, 2
- Ubiquinone and other terpenoid-quinone biosynthesis: 5, 1
- Reactions with no subsystem: 5, 1
- Heme synthesis: 5, 5
- Citric acid cycle: 5, 9
- Glutathione metabolism: 4, 5
- Urea cycle: 4, 3
- Biotin metabolism: 4, 4
- Cholesterol metabolism: 3, 2
- Nucleotide salvage pathway: 3, 3
- Tyrosine metabolism: 3, 4
- Pentose and glucuronate interconversions: 2, 2
- Benzoate degradation: 2, 2
- Nucleotide sugar metabolism: 2, 1
- Galactose metabolism: 2, 4
- tRNA Charging: 2, 3
- Unassigned: 2, 3
- Carbon fixation pathways in prokaryotes: 1, 1
- Butanoate metabolism: 1, 1
- Beta-alanine metabolism: 1, 1
- Tetrahydrobiopterin metabolism: 1, 1
- Miscellaneous: 1, 1
- Squalene and cholesterol synthesis: 1, 1
- Nitrogen metabolism: 1, 1
- Fructose and mannose metabolism: 1, 2
- Oxidative phosphorylation: 1, 1
- ROS detoxification: 1, 1
- Sulfur metabolism: 1, 1